NM10 (wtscott31/megasphaera-mjr8396c-gem): lipid IVA biosynthesis (P. gingivalis)
Organism: an organism or community that the file does not name
3 reactions and 3 genes.

1. UDP-3-O-[(3R)-3-hydroxymyristoyl]-N-acetylglucosamine amidohydrolase (rxn03146_c0), EC 3.5.1.108
   H2O + UDP-3-O-(beta-hydroxymyristoyl)-N-acetylglucosamine <=> Acetate + UDP-3-O-(beta-hydroxymyristoyl)-D-glucosamine  (cytosol)
   Genes: APHY01000030_1_41

2. UDP-2,3-bis(3-hydroxytetradecanoyl)glucosamine:2,3-bis-(3-hydroxytetradecanoyl)-alpha-D-glucosaminyl-1-phosphate 2,3-bis(3-hydroxytetradecanoyl)-glucosaminyltransferase (rxn03159_c0), EC 2.4.1.182
   UDP-2,3-bis(3-hydroxytetradecanoyl)glucosamine + Lipid X <=> UDP + Lipid A disaccharide  (cytosol)
   Genes: APHY01000030_1_37

3. ATP:2,3,2',3'-tetrakis(3-hydroxytetradecanoyl)-D-glucosaminyl-beta-D-1,6-glucosaminyl-alpha-phosphate 4-O'-phosphotransferase (rxn03181_c0), EC 2.7.1.130
   ATP + Lipid A disaccharide => H+ + ADP + Lipid IV(A)  (cytosol)
   Genes: APHY01000030_1_34